M11_S154.asm1 (Gibbons-Lab/2023_cdiff_venturelli): Cysteine Metabolism
Organism: an organism or community that the file does not name
7 reactions and 13 genes.
The model file names no subsystems; reactions are grouped by the subsystem or pathway that their identifiers have in BiGG, VMH, KEGG or MetaCyc, so a group may be only a fragment of its pathway.

reaction | equation | compartment | EC | gene rule | PMID
AMPTASECG: Alanyl aminopeptidase (cys-gly) | Cys Gly + H2O -> L-Cysteine + Glycine | cytosol | 3.4.11.1, 3.4.11.2, 3.4.11.23, 3.4.13.-, 3.4.13.18 | M11_S154_k141_23_167 or M11_S154_k141_31_214 or M11_S154_k141_39_67 or (M11_S154_k141_143_25 and M11_S154_k141_69_67) | -
CYSDS: Cysteine Desulfhydrase | L-Cysteine + H2O -> Hydrogen sulfide + Ammonium + Pyruvate | cytosol | 4.4.1.1, 4.4.1.28, 4.4.1.8 | M11_S154_k141_132_55 or M11_S154_k141_39_68 or M11_S154_k141_49_150 or M11_S154_k141_99_147 | -
CYSS: Cysteine synthase | O-Acetyl-L-serine + Hydrogen sulfide -> Acetate + L-Cysteine + H+ | cytosol | 2.5.1.47, 2.5.1.65 | M11_S154_k141_50_63 or M11_S154_k141_69_70 | -
CYSS_2: Cysteine synthase | O-Acetyl-L-serine + Hydrogen sulfide -> Acetate + L-Cysteine + H+ | cytosol | 2.5.1.47, 2.5.1.65 | M11_S154_k141_50_63 | -
SERAT: Serine O-acetyltransferase | Acetyl-CoA + L-Serine <-> O-Acetyl-L-serine + Coenzyme A | cytosol | 2.3.1.30 | M11_S154_k141_69_69 | -
AHSERL4: Cysteine synthase  Thiosulfate | O-Acetyl-L-serine + Reduced thioredoxin + Thiosulfate -> Acetate + L-Cysteine + H+ + Sulfite + Oxidized thioredoxin | cytosol | 2.5.1.47, 2.5.1.49, 4.2.99.8 | M11_S154_k141_50_63 | -
SULR: Sulfite reductase (NADPH2) | 5 H+ + 3 Nicotinamide adenine dinucleotide phosphate - reduced + Sulfite -> 3 H2O + Hydrogen sulfide + 3 Nicotinamide adenine dinucleotide phosphate | cytosol | 1.8.1.2 | M11_S154_k141_102_26 | -